TBepi3475 (celawson87/reverseEcology): Carotenoid biosynthesis
Organism: an organism or community that the file does not name
3 reactions and 1 gene.
The model file names no subsystems; reactions are grouped by the subsystem or pathway that their identifiers have in BiGG, VMH, KEGG or MetaCyc, so a group may be only a fragment of its pathway.

- 2 Geranylgeranyl diphosphate → PPi + Prephytoene diphosphate in the cytosol. Geranylgeranyl-diphosphate:geranylgeranyl-diphosphate (EC 2.5.1.32, 2.5.1.99), encoded by TBepi3475_CDS_1821.
- Prephytoene diphosphate → PPi + Phytoene in the cytosol. prephytoene diphosphate:geranylgeranyl-diphosphate (EC 2.5.1.32), encoded by TBepi3475_CDS_1821.
- Prephytoene diphosphate → PPi + 15-cis-Phytoene in the cytosol. prephytoene diphosphate:geranylgeranyl-diphosphate (EC 2.5.1.32), encoded by TBepi3475_CDS_1821.